A KEGG organism pathway
Organism: Vibrio sp. VB16 (Prokaryotes > Bacteria > other Gammaproteobacteria > Vibrio)
Derived from the reference map by orthology, which does not show that the pathway is active here.
Only part of this genome's gene assignments is listed here.

## Reaction sequence 1 (genes listed for only part of it)
(1) 5-Phospho-alpha-D-ribose 1-diphosphate + L-Glutamine => 5-Phosphoribosylamine. 5-Phosphoribosylamine + Diphosphate + L-Glutamate <=> L-Glutamine + 5-Phospho-alpha-D-ribose 1-diphosphate + H2O (R01072, EC 2.4.2.14). Catalysed by amidophosphoribosyltransferase: purF (IUZ65_011710).
(2) 5-Phosphoribosylamine => 5'-Phosphoribosylglycinamide. Reaction R04144.
(3) 5'-Phosphoribosylglycinamide => 5'-Phosphoribosyl-N-formylglycinamide. Reaction R04325 or R06974.
(4) 5'-Phosphoribosyl-N-formylglycinamide => 2-(Formamido)-N1-(5'-phosphoribosyl)acetamidine. ATP + 5'-Phosphoribosyl-N-formylglycinamide + L-Glutamine + H2O <=> ADP + Orthophosphate + 2-(Formamido)-N1-(5'-phosphoribosyl)acetamidine + L-Glutamate (R04463, EC 6.3.5.3). Catalysed by phosphoribosylformylglycinamidine synthase: purL (IUZ65_003565).
(5) 2-(Formamido)-N1-(5'-phosphoribosyl)acetamidine => Aminoimidazole ribotide. ATP + 2-(Formamido)-N1-(5'-phosphoribosyl)acetamidine <=> ADP + Orthophosphate + Aminoimidazole ribotide (R04208, EC 6.3.3.1). Catalysed by phosphoribosylformylglycinamidine cyclo-ligase: purM (IUZ65_003975).
(6) Aminoimidazole ribotide => 5-Carboxyamino-1-(5-phospho-D-ribosyl)imidazole. Reaction R07404.
(7) 5-Carboxyamino-1-(5-phospho-D-ribosyl)imidazole <=> 1-(5-Phospho-D-ribosyl)-5-amino-4-imidazolecarboxylate. Reaction R07405.
(8) 1-(5-Phospho-D-ribosyl)-5-amino-4-imidazolecarboxylate <=> 1-(5'-Phosphoribosyl)-5-amino-4-(N-succinocarboxamide)-imidazole. Reaction R04591.
(9) 1-(5'-Phosphoribosyl)-5-amino-4-(N-succinocarboxamide)-imidazole <=> 1-(5'-Phosphoribosyl)-5-amino-4-imidazolecarboxamide. 1-(5'-Phosphoribosyl)-5-amino-4-(N-succinocarboxamide)-imidazole <=> Fumarate + 1-(5'-Phosphoribosyl)-5-amino-4-imidazolecarboxamide (R04559, EC 4.3.2.2). Catalysed by adenylosuccinate lyase: purB (IUZ65_006320).
(10) 1-(5'-Phosphoribosyl)-5-amino-4-imidazolecarboxamide => 1-(5'-Phosphoribosyl)-5-formamido-4-imidazolecarboxamide. 10-Formyltetrahydrofolate + 1-(5'-Phosphoribosyl)-5-amino-4-imidazolecarboxamide <=> Tetrahydrofolate + 1-(5'-Phosphoribosyl)-5-formamido-4-imidazolecarboxamide (R04560, EC 2.1.2.3). Catalysed by phosphoribosylaminoimidazolecarboxamide formyltransferase / IMP cyclohydrolase: purH (IUZ65_015745).
(11) 1-(5'-Phosphoribosyl)-5-formamido-4-imidazolecarboxamide <=> IMP. IMP + H2O <=> 1-(5'-Phosphoribosyl)-5-formamido-4-imidazolecarboxamide (R01127, EC 3.5.4.10). Catalysed by phosphoribosylaminoimidazolecarboxamide formyltransferase / IMP cyclohydrolase: purH.

## Reaction sequence 2 (genes listed for only part of it)
(1) IMP => N6-(1,2-Dicarboxyethyl)-AMP. Reaction R01135.
(2) N6-(1,2-Dicarboxyethyl)-AMP => AMP. N6-(1,2-Dicarboxyethyl)-AMP <=> Fumarate + AMP (R01083, EC 4.3.2.2). Catalysed by adenylosuccinate lyase: purB.
(3) AMP <=> ADP. Reaction R00127 or R00333.
(4) ADP <=> ATP. ATP + NDP <=> ADP + Nucleoside triphosphate (R00331, EC 2.7.4.6). Catalysed by nucleoside-diphosphate kinase: ndk (IUZ65_003150).

## Reaction sequence 3
(1) ADP => dADP. dADP + Thioredoxin disulfide + H2O <=> Thioredoxin + ADP (R02017, EC 1.17.4.1). Catalysed by ribonucleoside-diphosphate reductase alpha chain: nrdA (IUZ65_006925).
(2) dADP <=> dATP. ATP + dADP <=> ADP + dATP (R01137, EC 2.7.4.6). Catalysed by nucleoside-diphosphate kinase: ndk.
(3) New starting compound: GDP => dGDP. dGDP + Thioredoxin disulfide + H2O <=> GDP + Thioredoxin (R02019, EC 1.17.4.1). Catalysed by ribonucleoside-diphosphate reductase alpha chain: nrdA.
(4) dGDP <=> dGTP. ATP + dGDP <=> ADP + dGTP (R01857, EC 2.7.4.6). Catalysed by nucleoside-diphosphate kinase: ndk.
(5) New starting compound: CDP => dCDP. dCDP + Thioredoxin disulfide + H2O <=> Thioredoxin + CDP (R02024, EC 1.17.4.1). Catalysed by ribonucleoside-diphosphate reductase alpha chain: nrdA.
(6) dCDP => dCTP. ATP + dCDP <=> ADP + dCTP (R02326, EC 2.7.4.6). Catalysed by nucleoside-diphosphate kinase: ndk.
(7) New starting compound: UDP => dUDP. dUDP + Thioredoxin disulfide + H2O <=> Thioredoxin + UDP (R02018, EC 1.17.4.1). Catalysed by ribonucleoside-diphosphate reductase alpha chain: nrdA.
(8) dUDP => dUTP. ATP + dUDP <=> ADP + dUTP (R02331, EC 2.7.4.6). Catalysed by nucleoside-diphosphate kinase: ndk.

## Reaction sequence 4 (genes listed for only part of it)
(1) IMP => Xanthosine 5'-phosphate. Reaction R01130.
(2) Xanthosine 5'-phosphate => GMP. ATP + Xanthosine 5'-phosphate + Ammonia <=> AMP + Diphosphate + GMP (R01230, EC 6.3.5.2). Catalysed by GMP synthase (glutamine-hydrolysing): guaA (IUZ65_003210). Alternatively: ATP + Xanthosine 5'-phosphate + L-Glutamine + H2O <=> AMP + Diphosphate + GMP + L-Glutamate (R01231, EC 6.3.5.2). Catalysed by GMP synthase (glutamine-hydrolysing): guaA.
(3) GMP <=> GDP. Reaction R00332.
(4) GDP <=> GTP. ATP + GDP <=> ADP + GTP (R00330, EC 2.7.4.6). Catalysed by nucleoside-diphosphate kinase: ndk.

## Further reactions
- Inosine <=> Hypoxanthine. Inosine + Orthophosphate <=> Hypoxanthine + alpha-D-Ribose 1-phosphate (R01863, EC 2.4.2.1). Catalysed by purine-nucleoside phosphorylase: deoD (IUZ65_013310), deoD (IUZ65_020215).
- Guanosine <=> Guanine. Guanosine + Orthophosphate <=> Guanine + alpha-D-Ribose 1-phosphate (R02147, EC 2.4.2.1). Catalysed by purine-nucleoside phosphorylase: deoD.
- 1-(5'-Phosphoribosyl)-5-amino-4-imidazolecarboxamide <=> 5-Amino-4-imidazolecarboxyamide. 1-(5'-Phosphoribosyl)-5-amino-4-imidazolecarboxamide + Diphosphate <=> 5-Amino-4-imidazolecarboxyamide + 5-Phospho-alpha-D-ribose 1-diphosphate (R04378, EC 2.4.2.7). Catalysed by adenine phosphoribosyltransferase: apt (IUZ65_011695).
- Adenine <=> Deoxyadenosine. Deoxyadenosine + Orthophosphate <=> Adenine + 2-Deoxy-D-ribose 1-phosphate (R02557, EC 2.4.2.1). Catalysed by purine-nucleoside phosphorylase: deoD.
- dAMP <=> Deoxyadenosine. dAMP + H2O <=> Deoxyadenosine + Orthophosphate (R02088, EC 3.1.3.89). Catalysed by 5'-deoxynucleotidase: yfbR (IUZ65_004625).
- Deoxyinosine <=> Hypoxanthine. Deoxyinosine + Orthophosphate <=> Hypoxanthine + 2-Deoxy-D-ribose 1-phosphate (R02748, EC 2.4.2.1). Catalysed by purine-nucleoside phosphorylase: deoD.
- AMP <=> Adenine. AMP + Diphosphate <=> Adenine + 5-Phospho-alpha-D-ribose 1-diphosphate (R00190, EC 2.4.2.7). Catalysed by adenine phosphoribosyltransferase: apt.
- Adenosine <=> Adenine. Adenosine + Orthophosphate <=> Adenine + alpha-D-Ribose 1-phosphate (R01561, EC 2.4.2.1). Catalysed by purine-nucleoside phosphorylase: deoD.
- Xanthine => Xanthosine 5'-phosphate. Xanthosine 5'-phosphate + Diphosphate <=> Xanthine + 5-Phospho-alpha-D-ribose 1-diphosphate (R02142, EC 2.4.2.22). Catalysed by xanthine phosphoribosyltransferase: gpt (IUZ65_003585).
- Xanthosine <=> Xanthine. Xanthosine + Orthophosphate <=> Xanthine + alpha-D-Ribose 1-phosphate (R02297, EC 2.4.2.1). Catalysed by purine-nucleoside phosphorylase: deoD.
- ATP => AMP. ATP + H2O <=> AMP + Diphosphate (R00087, EC 3.6.1.9). Catalysed by nucleoside triphosphate diphosphatase: mazG (IUZ65_002265).
- ATP => dATP. ATP + Formate <=> dATP + CO2 + H2O (R11634, EC 1.1.98.6). Catalysed by ribonucleoside-triphosphate reductase (formate): nrdD (IUZ65_022990).
- Guanine => GMP. GMP + Diphosphate <=> Guanine + 5-Phospho-alpha-D-ribose 1-diphosphate (R01229, EC 2.4.2.22). Catalysed by xanthine phosphoribosyltransferase: gpt.
- dGMP <=> Deoxyguanosine. dGMP + H2O <=> Deoxyguanosine + Orthophosphate (R01968, EC 3.1.3.89). Catalysed by 5'-deoxynucleotidase: yfbR.
- N6-Succino-2-amino-2'-deoxyadenylate => dZMP. N6-Succino-2-amino-2'-deoxyadenylate <=> dZMP + Fumarate (R12851, EC 4.3.2.2). Catalysed by adenylosuccinate lyase: purB.
- dZDP => dZTP. dZDP + ATP <=> dZTP + ADP (R12853, EC 2.7.4.6). Catalysed by nucleoside-diphosphate kinase: ndk.
- Deoxyguanosine <=> Guanine. Deoxyguanosine + Orthophosphate <=> Guanine + 2-Deoxy-D-ribose 1-phosphate (R01969, EC 2.4.2.1). Catalysed by purine-nucleoside phosphorylase: deoD.
- GTP => GMP. GTP + H2O <=> GMP + Diphosphate (R00426, EC 3.6.1.9). Catalysed by nucleoside triphosphate diphosphatase: mazG.
- GTP => Guanosine 3'-diphosphate 5'-triphosphate. ATP + GTP <=> AMP + Guanosine 3'-diphosphate 5'-triphosphate (R00429, EC 2.7.6.5). Catalysed by GTP pyrophosphokinase: relA (IUZ65_002260); GTP diphosphokinase / guanosine-3',5'-bis(diphosphate) 3'-diphosphatase: spoT (IUZ65_000705).
- Guanosine 3',5'-bis(diphosphate) <=> GDP. Guanosine 3',5'-bis(diphosphate) + H2O <=> GDP + Diphosphate (R00336, EC 3.1.7.2). Catalysed by GTP diphosphokinase / guanosine-3',5'-bis(diphosphate) 3'-diphosphatase: spoT.
- GTP => dGTP. GTP + Formate <=> dGTP + CO2 + H2O (R11633, EC 1.1.98.6). Catalysed by ribonucleoside-triphosphate reductase (formate): nrdD.
- IDP <=> ITP. ATP + IDP <=> ADP + ITP (R00722, EC 2.7.4.6). Catalysed by nucleoside-diphosphate kinase: ndk.
- ITP => IMP. ITP + H2O <=> IMP + Diphosphate (R00720, EC 3.6.1.66, 3.6.1.8). Catalysed by nucleoside triphosphate diphosphatase: mazG.
- alpha-D-Ribose 1-phosphate <=> D-Ribose 5-phosphate (R01057, EC 5.4.2.2, 5.4.2.7). Catalysed by phosphoglucomutase: pgm (IUZ65_004295); phosphopentomutase: deoB (IUZ65_013315).
- dIDP <=> dITP. ATP + dIDP <=> ADP + dITP (R03530, EC 2.7.4.6). Catalysed by nucleoside-diphosphate kinase: ndk.
- Sulfate => Adenylyl sulfate. ATP + Sulfate <=> Diphosphate + Adenylyl sulfate (R00529, EC 2.7.7.4). Catalysed by sulfate adenylyltransferase subunit 2: cysD (IUZ65_001570).

This pathway is Purine metabolism - Vibrio sp. VB16.
KEGG pathway viv00230
Class: Metabolism > Nucleotide metabolism

## Modules complete in this genome
- De novo purine biosynthesis, PRPP + glutamine => IMP (M00048)
- Adenine ribonucleotide biosynthesis, IMP => ADP,ATP (M00049)
